One subsystem of HOT1A3_carveme_annotations_nogap_model_SEED_model (wosnat/HOT1A3-model), a genome-scale metabolic model of an organism or community that the file does not name: 9 reactions and 9 genes.
The model file names no subsystems; reactions are grouped by the subsystem or pathway that their identifiers have in BiGG, VMH, KEGG or MetaCyc, so a group may be only a fragment of its pathway.

1. rxn03012, EC 3.5.99.-
   L-2-Amino-6-oxopimelate -> H2O + H+ + tetrahydrodipicolinate  (cytosol_0)
   Genes: unknown gene

2. Succinyl CoA 2 3 4 5 tetrahydropyridine 2 6 dicarboxylate N succinyltransferase, EC 2.3.1.117
   H2O + Succinyl-CoA + tetrahydrodipicolinate -> CoA + N-Succinyl-L-2-amino-6-oxopimelate  (cytosol_0)
   Genes: ACZ81_RS04815

3. N Succinyl L 2 6 diaminoheptanedioate 2 oxoglutarate amino transferase, EC 2.6.1.17
   2-Oxoglutarate + N-Succinyl-L-2,6-diaminopimelate <-> L-Glutamate + N-Succinyl-L-2-amino-6-oxopimelate  (cytosol_0)
   Genes: ACZ81_RS01905 or ACZ81_RS10685

4. 2,3,4,5-Tetrahydrodipicolinate:NADP+ oxidoreductase, EC 1.3.1.26
   NADP + tetrahydrodipicolinate <-> NADPH + H+ + Dihydrodipicolinate  (cytosol_0)
   Genes: ACZ81_RS07080

5. N-Succinyl-LL-2,6-diaminoheptanedioate amidohydrolase, EC 3.5.1.18
   H2O + N-Succinyl-L-2,6-diaminopimelate <-> Succinate + LL-2,6-Diaminopimelate  (cytosol_0)
   Genes: ACZ81_RS07465

6. LL-2,6-Diaminoheptanedioate 2-epimerase, EC 5.1.1.7
   LL-2,6-Diaminopimelate <-> meso-2,6-Diaminopimelate  (cytosol_0)
   Genes: ACZ81_RS00840

7. UDP N acetylmuramoyl L alanyl D glutamate L meso 2 6 diaminoheptanedioate gamma ligase ADP forming, EC 6.3.2.13
   ATP + meso-2,6-Diaminopimelate + UDP-N-acetylmuramoyl-L-alanyl-D-glutamate -> ADP + Phosphate + H+ + UDP-N-acetylmuramoyl-L-alanyl-D-gamma-glutamyl-meso-2-6-diaminopimelate  (cytosol_0)
   Genes: ACZ81_RS14790

8. UDP N acetylmuramoyl L alanyl D glutamyl meso 2 6 diaminoheptanedioate D alanyl D alanine ligaseADP forming, EC 6.3.2.10, 6.3.2.15
   ATP + Ala-Ala + UDP-N-acetylmuramoyl-L-alanyl-D-gamma-glutamyl-meso-2-6-diaminopimelate -> ADP + Phosphate + H+ + UDP-N-acetylmuramoyl-L-alanyl-D-glutamyl-6-carboxy-L-lysyl-D-alanyl- D-alanine  (cytosol_0)
   Genes: ACZ81_RS14785

9. meso 2 6 diaminoheptanedioate carboxy lyase L lysine forming, EC 4.1.1.20
   H+ + meso-2,6-Diaminopimelate -> CO2 + L-Lysine  (cytosol_0)
   Genes: ACZ81_RS00845

Genes: ACZ81_RS00840, ACZ81_RS14790, ACZ81_RS00845, ACZ81_RS01905, ACZ81_RS10685, ACZ81_RS14785, ACZ81_RS04815, ACZ81_RS07080, ACZ81_RS07465

Subsystem: Lysine biosynthesis